Pathway: Carbon fixation in photosynthetic organisms - Ralstonia pickettii 12D
KEGG pathway rpf00710
Organism: Ralstonia pickettii 12D (Prokaryotes > Bacteria > Betaproteobacteria > Ralstonia)
The steps and any description are KEGG's general ones. This genome's genes are matched to them by orthology.
Class: Metabolism > Energy metabolism

[CAM (Crassulacean acid metabolism), dark (module M00168, complete in this genome)]
Step 1: Phosphoenolpyruvate + CO2 => Oxaloacetate. Orthophosphate + Oxaloacetate <=> H2O + Phosphoenolpyruvate + CO2 (R00345, EC 4.1.1.31). Catalysed by phosphoenolpyruvate carboxylase: Rpic12D_2167.
Step 2: Oxaloacetate => (S)-Malate. (S)-Malate + NAD+ <=> Oxaloacetate + NADH + H+ (R00342, EC 1.1.1.37). Catalysed by malate dehydrogenase: Rpic12D_1829.

[Reductive pentose phosphate cycle (Calvin cycle) (module M00165, partly present)]
Step 1: CO2 + D-Ribulose 1,5-bisphosphate => 3-Phospho-D-glycerate. Reaction R00024. No gene is listed for this step.
Step 2: 3-Phospho-D-glycerate => 3-Phospho-D-glyceroyl phosphate. ATP + 3-Phospho-D-glycerate <=> ADP + 3-Phospho-D-glyceroyl phosphate (R01512, EC 2.7.2.3). Catalysed by phosphoglycerate kinase: Rpic12D_0478.
Step 3: 3-Phospho-D-glyceroyl phosphate => D-Glyceraldehyde 3-phosphate. D-Glyceraldehyde 3-phosphate + Orthophosphate + NAD+ <=> 3-Phospho-D-glyceroyl phosphate + NADH + H+ (R01061, EC 1.2.1.12). Catalysed by glyceraldehyde 3-phosphate dehydrogenase (phosphorylating): Rpic12D_2578.
Step 4: D-Glyceraldehyde 3-phosphate <=> Glycerone phosphate (R01015, EC 5.3.1.1). Catalysed by triosephosphate isomerase (TIM): Rpic12D_1893.
Step 5: D-Glyceraldehyde 3-phosphate + Glycerone phosphate => D-Fructose 1,6-bisphosphate. D-Fructose 1,6-bisphosphate <=> Glycerone phosphate + D-Glyceraldehyde 3-phosphate (R01068, EC 4.1.2.13). Catalysed by fructose-bisphosphate aldolase, class II: Rpic12D_0480.
Step 6: D-Fructose 1,6-bisphosphate => D-Fructose 6-phosphate. D-Fructose 1,6-bisphosphate + H2O <=> D-Fructose 6-phosphate + Orthophosphate (R00762, EC 3.1.3.11). Catalysed by fructose-1,6-bisphosphatase I: Rpic12D_1943.
Step 7: D-Fructose 6-phosphate + D-Glyceraldehyde 3-phosphate <=> D-Erythrose 4-phosphate + D-Xylulose 5-phosphate (R01067, EC 2.2.1.1). Catalysed by transketolase: Rpic12D_2579.
Step 8: D-Erythrose 4-phosphate + Glycerone phosphate => Sedoheptulose 1,7-bisphosphate. Sedoheptulose 1,7-bisphosphate <=> Glycerone phosphate + D-Erythrose 4-phosphate (R01829, EC 4.1.2.13). Catalysed by fructose-bisphosphate aldolase, class II: Rpic12D_0480.
Step 9: From the product of step 7: D-Erythrose 4-phosphate + D-Fructose 6-phosphate => Sedoheptulose 7-phosphate + D-Glyceraldehyde 3-phosphate. Sedoheptulose 7-phosphate + D-Glyceraldehyde 3-phosphate <=> D-Erythrose 4-phosphate + D-Fructose 6-phosphate (R08575, EC 2.2.1.2). Catalysed by transaldolase: Rpic12D_1167.
Step 10: From the product of step 8: Sedoheptulose 1,7-bisphosphate => Sedoheptulose 7-phosphate. Reaction R01845. No gene is listed for this step.
Step 11: Sedoheptulose 7-phosphate + D-Glyceraldehyde 3-phosphate <=> D-Ribose 5-phosphate + D-Xylulose 5-phosphate (R01641, EC 2.2.1.1). Catalysed by transketolase: Rpic12D_2579.
Step 12: D-Ribose 5-phosphate <=> D-Ribulose 5-phosphate (R01056, EC 5.3.1.6). Catalysed by ribose 5-phosphate isomerase A: Rpic12D_1168.
Step 13: From the product of step 11: D-Xylulose 5-phosphate => D-Ribulose 5-phosphate. D-Ribulose 5-phosphate <=> D-Xylulose 5-phosphate (R01529, EC 5.1.3.1). Catalysed by ribulose-phosphate 3-epimerase: Rpic12D_2756.
Step 14: D-Ribulose 5-phosphate => D-Ribulose 1,5-bisphosphate. Reaction R01523. No gene is listed for this step.

[Further reactions]
- (S)-Malate <=> Pyruvate + CO2. (S)-Malate + NADP+ <=> Pyruvate + CO2 + NADPH + H+ (R00216, EC 1.1.1.40). Catalysed by malate dehydrogenase (oxaloacetate-decarboxylating)(NADP+): Rpic12D_1940, Rpic12D_2603.

[Modules complete in this genome]
- CAM (Crassulacean acid metabolism), dark (M00168)
